Cholesterol metabolism in Staphylococcus warneri SG1
Subsystem of AGORA2 Staphylococcus warneri SG1, a genome-scale metabolic model of Staphylococcus warneri SG1, version 2.01. It holds 4 reactions and 3 genes.

1. Dimethylallyltranstransferase (DMATT), EC 2.5.1.1
   Dimethylallyl diphosphate + Isopentenyl diphosphate → Geranyl diphosphate + Diphosphate  (cytosol)

2. Geranyltranstransferase (GRTT), EC 2.5.1.10
   Geranyl diphosphate + Isopentenyl diphosphate → Farnesyl diphosphate + Diphosphate  (cytosol)

3. farnesyl-diphosphate:farnesyl-diphosphate farnesyltransferase (4,4-diapophytoene forming) (FRDPFT)
   2 Farnesyl diphosphate → Dehydrosqualene + 2 Diphosphate  (cytosol)
   Genes: g.31042.CDS.234

4. Farnesyltranstransferase (FRTT), EC 2.5.1.29
   Farnesyl diphosphate + Isopentenyl diphosphate → 2-trans,6-trans,10-trans-geranylgeranyl diphosphate(3-) + Diphosphate  (cytosol)
   Genes: g.31042.CDS.1127 or g.31042.CDS.1226

Genes: g.31042.CDS.234, g.31042.CDS.1127, g.31042.CDS.1226